Histidine metabolism in an organism or community that the file does not name
Subsystem of SRR9220057.asm1 (Gibbons-Lab/2021_microbiome_course_data), a genome-scale metabolic model of an organism or community that the file does not name. It holds 15 reactions and 18 genes.
The model file names no subsystems; reactions are grouped by the subsystem or pathway that their identifiers have in BiGG, VMH, KEGG or MetaCyc, so a group may be only a fragment of its pathway.

1. Phosphoribosylpyrophosphate synthetase (PRPPS), EC 2.7.6.1
   ATP + Alpha-D-Ribose 5-phosphate <=> AMP + H+ + 5-Phospho-alpha-D-ribose 1-diphosphate  (cytosol)
   Genes: k141_1378_1 or k141_2902_10
   MetaNetX MNXR103215

2. ATP phosphoribosyltransferase (ATPPRT), EC 2.4.2.17
   ATP + 5-Phospho-alpha-D-ribose 1-diphosphate => Diphosphate + 1-(5-Phosphoribosyl)-ATP  (cytosol)
   Genes: k141_2230_72
   Rhea 18473, 18474; KEGG R01071; MetaNetX MNXR96132

3. Phosphoribosyl-ATP pyrophosphatase (PRATPP), EC 3.6.1.31
   H2O + 1-(5-Phosphoribosyl)-ATP => H+ + Diphosphate + 1-(5-Phosphoribosyl)-AMP  (cytosol)
   Genes: k141_2230_65 or k141_2230_71 or k141_2353_2 or k141_2834_96
   Rhea 22828, 22829; KEGG R04035; MetaNetX MNXR103155

4. Phosphoribosyl-AMP cyclohydrolase (PRAMPC), EC 3.5.4.19
   H2O + 1-(5-Phosphoribosyl)-AMP => 1-(5-Phosphoribosyl)-5-[(5-phosphoribosylamino)methylideneamino]imidazole-4-carboxamide  (cytosol)
   Genes: k141_2230_65 or k141_2230_71 or k141_2353_2
   Rhea 20049, 20050; KEGG R04037; MetaNetX MNXR103154

5. 1-(5-phosphoribosyl)-5-[(5-phosphoribosylamino)methylideneamino)imidazole-4-carboxamide isomerase (PRMICI), EC 5.3.1.16
   1-(5-Phosphoribosyl)-5-[(5-phosphoribosylamino)methylideneamino]imidazole-4-carboxamide <=> 5-[(5-phospho-1-deoxyribulos-1-ylamino)methylideneamino]-1-(5-phosphoribosyl)imidazole-4-carboxamide  (cytosol)
   Genes: k141_2230_67
   Rhea 15469, 15470; KEGG R04640; MetaNetX MNXR103169

6. Imidazole-glycerol-3-phosphate synthase (IG3PS), EC 2.4.2.-, 4.1.3.-
   L-Glutamine + 5-[(5-phospho-1-deoxyribulos-1-ylamino)methylideneamino]-1-(5-phosphoribosyl)imidazole-4-carboxamide => 5-Amino-1-(5-Phospho-D-ribosyl)imidazole-4-carboxamide + D-erythro-1-(Imidazol-4-yl)glycerol 3-phosphate + L-Glutamate + H+  (cytosol)
   Genes: k141_2230_66 or k141_2230_68 or (k141_2230_66 and k141_2230_68)
   Rhea 24793, 24794; KEGG R04558; MetaNetX MNXR100811

7. Imidazoleglycerol-phosphate dehydratase (IGPDH), EC 4.2.1.19
   D-erythro-1-(Imidazol-4-yl)glycerol 3-phosphate => H2O + 3-(Imidazol-4-yl)-2-oxopropyl phosphate  (cytosol)
   Genes: k141_2230_69
   Rhea 11040, 11041; KEGG R03457; MetaNetX MNXR100813

8. Histidinol-phosphate transaminase (HSTPT), EC 2.6.1.9
   L-Glutamate + 3-(Imidazol-4-yl)-2-oxopropyl phosphate => 2-Oxoglutarate + L-Histidinol phosphate  (cytosol)
   Genes: k141_1656_4 or k141_2230_70 or k141_2306_27 or k141_2834_61
   Rhea 23744, 23745; KEGG R03243; MetaNetX MNXR95852

9. Histidinol-phosphatase (HISTP), EC 3.1.3.15
   H2O + L-Histidinol phosphate => L-Histidinol + Phosphate  (cytosol)
   Genes: k141_2230_69 or k141_2900_12
   Rhea 14465, 14466; KEGG R03013; MetaNetX MNXR100642

10. Histidinol dehydrogenase, cytosol (HDH), EC 1.1.1.23
   H2O + L-Histidinol + 2 NAD+ => 3 H+ + L-Histidine + 2 NADH  (cytosol)
   Genes: k141_2230_71
   Rhea 20641, 20642; KEGG R01158; MetaNetX MNXR100587

11. Histidase r (HISDr), EC 4.3.1.3
   L-Histidine => Ammonium + Urocanate  (cytosol)
   Genes: k141_1858_1
   Rhea 21232, 21233; KEGG R01168; MetaNetX MNXR100639

12. Urocanase (URCN), EC 4.2.1.49
   H2O + Urocanate => 4-Imidazolone-5-propanoate  (cytosol)
   Rhea 13101, 13102; KEGG R02914; MetaNetX MNXR105150

13. Histidinol dehydrogenase (HISTD), EC 1.1.1.23
   H2O + L-Histidinol + 2 NAD+ => 3 H+ + L-Histidine + 2 NADH  (cytosol)
   Genes: k141_1373_1 or k141_2230_71
   Rhea 20641, 20642; KEGG R01158; MetaNetX MNXR100587

14. Histidinol dehydrogenase step (Histidinal forming) (HISTDa)
   L-Histidinol + NAD+ <=> H+ + L-histidinal + NADH  (cytosol)
   Genes: k141_1373_1

15. Histidinol dehydrogenase (histidine forming) (HISTDb)
   H2O + L-histidinal + NAD+ => 2 H+ + L-Histidine + NADH  (cytosol)
   Genes: k141_1373_1